One subsystem of Path2Models BMID000000140872, a genome-scale metabolic model of Lactobacillus fermentum (strain NBRC 3956 / LMG 18251): 10 reactions and 21 genes.
The model assigns no subsystems; reactions are grouped by the KEGG pathway of their KEGG reaction, so a group may be only a fragment of its pathway. Arrows are two-way because the pipeline did not curate directions.

1. 1-(5-phospho-D-ribosyl)-ATP:diphosphate phospho-alpha-D-ribosyl-transferase, EC 2.4.2.17
   ATP + 5-phosphoribosyl diphosphate <-> diphosphate(3-) + 1-(5-phospho-D-ribosyl)-ATP  (intracellular)
   Genes: LAF_0755 or LAF_0756 or MetaCyc_GJ2S_801_MONOMER

2. Phosphoribosyl-ATP pyrophosphohydrolase, EC 3.6.1.31
   H(+) + diphosphate(3-) + 1-(5-phosphoribosyl)-5'-AMP <-> 1-(5-phospho-D-ribosyl)-ATP + H2O  (intracellular)
   Genes: LAF_0763 or MetaCyc_GJ2S_808_MONOMER

3. 5-Amino-2-oxopentanoate:2-oxoglutarate aminotransferase, EC 2.6.1.9
   3-(imidazol-4-yl)-2-oxopropyl phosphate(2-) + L-glutamate <-> L-histidinol phosphate(1-) + 2-oxoglutarate  (intracellular)
   Genes: LAF_0764 or MetaCyc_GJ2S_809_MONOMER

4. L-Histidinol-phosphate phosphohydrolase, EC 3.1.3.15
   L-histidinol(1+) + phosphate <-> L-histidinol phosphate(1-) + H2O  (intracellular)
   Genes: LAF_0754 or MetaCyc_GJ2S_799_MONOMER

5. D-erythro-1-(Imidazol-4-yl)glycerol 3-phosphate hydro-lyase, EC 4.2.1.19
   3-(imidazol-4-yl)-2-oxopropyl phosphate(2-) + H2O <-> D-erythro-1-(imidazol-4-yl)glycerol 3-phosphate(2-)  (intracellular)
   Genes: LAF_0758 or MetaCyc_GJ2S_803_MONOMER

6. R04558, EC 2.4.2.-, 4.1.3.-
   H(+) + D-erythro-1-(imidazol-4-yl)glycerol 3-phosphate(2-) + 5-amino-1-(5-phospho-D-ribosyl)imidazole-4-carboxamide(2-) + L-glutamate <-> 5-[(5-phospho-1-deoxy-D-ribulos-1-ylimino)methylamino]-1-(5-phospho-D-ribosyl)imidazole-4-carboxamide + L-glutamine zwitterion  (intracellular)
   Genes: LAF_0761 or LAF_0759 or MetaCyc_GJ2S_804_MONOMER or MetaCyc_GJ2S_806_MONOMER

7. N-(5'-Phospho-D-ribosylformimino)-5-amino-1- (5''-phospho-D-ribosyl)-4-imidazolecarboxamide ketol-isomerase, EC 5.3.1.16
   1-(5-phospho-D-ribosyl)-5-[(5-phospho-D-ribosylamino)methylideneamino]imidazole-4-carboxamide(4-) <-> 5-[(5-phospho-1-deoxy-D-ribulos-1-ylimino)methylamino]-1-(5-phospho-D-ribosyl)imidazole-4-carboxamide  (intracellular)
   Genes: LAF_0760 or MetaCyc_GJ2S_805_MONOMER

8. 1-(5-phospho-D-ribosyl)-AMP 1,6-hydrolase, EC 3.5.4.19
   1-(5-phospho-D-ribosyl)-5-[(5-phospho-D-ribosylamino)methylideneamino]imidazole-4-carboxamide(4-) <-> 1-(5-phosphoribosyl)-5'-AMP + H2O  (intracellular)
   Genes: LAF_0762 or MetaCyc_GJ2S_807_MONOMER

9. L-histidinal:NAD+ oxidoreductase, EC 1.1.1.23
   H2O + L-histidinal + NAD(+) <-> 2 H(+) + NADH(2-) + L-histidine zwitterion  (intracellular)
   Genes: LAF_0757 or MetaCyc_GJ2S_802_MONOMER

10. L-Histidinol:NAD+ oxidoreductase, EC 1.1.1.23
   H(+) + NADH(2-) + L-histidinal <-> L-histidinol(1+) + NAD(+)  (intracellular)
   Genes: LAF_0757 or MetaCyc_GJ2S_802_MONOMER

Subsystem: Histidine metabolism